One subsystem of 1267754.3 (emmamglass/PATHGENN), a genome-scale metabolic model of Corynebacterium urealyticum DSM 7111: 15 reactions and 13 genes.
The model file names no subsystems; reactions are grouped by the subsystem or pathway that their identifiers have in BiGG, VMH, KEGG or MetaCyc, so a group may be only a fragment of its pathway.
The model names genes by KEGG entries, such as cua:CU7111_1731. These are probably homologs, not this organism's own genes.

reaction | equation | compartment | EC | gene rule | PMID
RXN-6321 | 5-Formyltetrahydrofolate + H+ → H2O + 5-10-Methenyltetrahydrofolate | cytosol | 2.1.2.10 | cua:CU7111_1731 or nde:NIDE1059 | -
N2-Formyl-N1-(5-phospho-D-ribosyl)glycinamide formyltransferase | 2 H+ + Tetrahydrofolate + N-Formyl-GAR ⇌ 5-10-Methenyltetrahydrofolate + GAR + H2O | cytosol | 2.1.2.2 | cur:cu0533 or cua:CU7111_1699 | -
Methenyltetrahydrofolate Cyclohydrolase | H+ + 10-Formyltetrahydrofolate ⇌ H2O + 5-10-Methenyltetrahydrofolate | cytosol | 3.5.4.9 | cur:cu0420 | -
Methylenetetrahydrofolate Dehydrogenase (Nadp+) | NADPH + 5-10-Methenyltetrahydrofolate ⇌ NADP + 5-10-Methylenetetrahydrofolate | cytosol | 1.5.1.5 | cur:cu0420 | -
5-Methyltetrahydrofolate:Nad+ Oxidoreductase | NADH + H+ + 5-10-Methylenetetrahydrofolate ⇌ 5-Methyltetrahydrofolate + NAD | cytosol | 1.5.1.20 | cur:cu1218 | -
5,10-methylenetetrahydrofolate reductase (FADH)-(NADP) | NADPH + H+ + 5-10-Methylenetetrahydrofolate ⇌ NADP + 5-Methyltetrahydrofolate | cytosol | 1.5.1.20 | cur:cu1218 | -
5-Formyltetrahydrofolate Cyclo-Ligase | ATP + 5-Formyltetrahydrofolate → ADP + Phosphate + 5-10-Methenyltetrahydrofolate | cytosol | 6.3.3.2 | cur:cu0550 or lpil:LIP_0154 | -
5,6,7,8-Tetrahydrofolate:Nadp+ Oxidoreductase | Folate + 2 NADPH + 2 H+ ⇌ 2 NADP + Tetrahydrofolate | cytosol | 1.5.1.3 | cua:CU7111_1470 | -
5,6,7,8-tetrahydrofolate:NADP+ oxidoreductase | NADP + Tetrahydrofolate ⇌ NADPH + H+ + Dihydrofolate | cytosol | 1.5.1.3 | cua:CU7111_1470 | -
Dihydrofolate:NAD+ oxidoreductase | Dihydrofolate + NAD ⇌ NADH + H+ + Folate | cytosol | 1.5.1.3 | cua:CU7111_1470 | -
5,6,7,8-Tetrahydrofolate:NAD+ oxidoreductase | 2 NAD + Tetrahydrofolate ⇌ 2 NADH + 2 H+ + Folate | cytosol | 1.5.1.3 | cua:CU7111_1470 | -
Dihydrofolate:NADP+ oxidoreductase | NADP + Dihydrofolate ⇌ NADPH + H+ + Folate | cytosol | 1.5.1.3 | cua:CU7111_1470 | -
5,6,7,8-Tetrahydrofolate:NAD+ oxidoreductase | NADH + H+ + Dihydrofolate ⇌ NAD + Tetrahydrofolate | cytosol | 1.5.1.3 | cua:CU7111_1470 | -
10-Formyltetrahydrofolate:L-methionyl-tRNA N-formyltransferase | L-Methionyl-tRNA + 10-Formyltetrahydrofolate ⇌ N-Formylmethionyl-tRNA + H+ + Tetrahydrofolate | cytosol | 2.1.2.9 | thep:DYI95_004580 or cur:cu0978 or thef:E1B22_08265 | -
Formate--Tetrahydrofolate Ligase | ATP + Formate + Tetrahydrofolate ⇌ ADP + Phosphate + 10-Formyltetrahydrofolate | cytosol | 6.3.4.3 | cur:cu1085 | -

Genes: cua:CU7111_1470, cur:cu0533, cua:CU7111_1699, cua:CU7111_1731, nde:NIDE1059, thep:DYI95_004580, cur:cu0978, thef:E1B22_08265, cur:cu0550, lpil:LIP_0154, cur:cu0420, cur:cu1218, cur:cu1085

Subsystem: One carbon pool by folate